De Novo Triacylglycerol Biosynthesis TG(20:0/i-17:0/i-24:0) (SMP0034243, PW035145)

Organism: Homo sapiens
Category: Metabolic

Summary
A triglyceride (TG, triacylglycerol, TAG, or triacylglyceride) is an ester derived from glycerol and three fatty acids. Triglycerides are the main constituents of body fat in humans and other animals, as well as vegetable fat. They are also present in the blood to enable the bidirectional transference of adipose fat and blood glucose from the liver, and are a major component of human skin oils. (Wikipedia) De novo biosynthesis of triglycerides is also known as the phosphatidic acid pathway, and it is mainly associated with the liver and adipose tissue. All membrane-localized enzymes are coloured dark green in the image. First, dihydroxyacetone phosphate (or glycerone phosphate) from glycolysis is used by the cytosolic enzyme glycerol-3-phosphate dehydrogenase [NAD(+)] to synthesize sn-glycerol 3-phosphate. Second, the mitochondrial outer membrane enzyme glycerol-3-phosphate acyltransferase esterifies an acyl-group to the sn-1 position of sn-glycerol 3-phosphate to form 1-acyl-sn-glycerol 3-phosphate (lysophosphatidic acid or LPA). The next three steps are localized to the endoplasmic reticulum membrane. The enzyme 1-acyl-sn-glycerol-3-phosphate acyltransferase converts LPA into phosphatidic acid (1,2-diacyl-sn-glycerol 3-phosphate) by esterifying an acyl-group to the sn-2 position of the glycerol backbone. Next, magnesium-dependent phosphatidate phosphatase catalyzes the conversion of phosphatidic acid into diacylglycerol. Last, the enzyme diacylglycerol O-acyltransferase synthesizes triacylglycerol from diacylglycerol and a fatty acyl-CoA.

Proteins
Glycerol-3-phosphate acyltransferase 1, mitochondrial (GPAM, Q9HCL2); Glycerol-3-phosphate dehydrogenase [NAD(+)], cytoplasmic (GPD1, P21695); 1-acyl-sn-glycerol-3-phosphate acyltransferase alpha (AGPAT1, Q99943); Diacylglycerol O-acyltransferase 1 (DGAT1, O75907); Phosphatidate phosphatase LPIN1 (LPIN1, Q14693)

Metabolites
Coenzyme A; DG(20:0/i-17:0/0:0); Dihydroxyacetone phosphate; Eicosanoyl-CoA; Glycerol 3-phosphate; Hydrogen Ion; Isoheptadecanoyl-CoA; Isotetracosanoyl-CoA; LPA(20:0/0:0); NAD; NADH; PA(20:0/i-17:0); Phosphate; TG(20:0/i-17:0/i-24:0); Water

Reactions and transport
1. NADH + Dihydroxyacetone phosphate + Hydrogen Ion => NAD + Glycerol 3-phosphate; enzyme: Glycerol-3-phosphate dehydrogenase [NAD(+)], cytoplasmic (GPD1)
2. Eicosanoyl-CoA + Glycerol 3-phosphate => Coenzyme A + LPA(20:0/0:0); enzyme: Glycerol-3-phosphate acyltransferase 1, mitochondrial (GPAM)
3. LPA(20:0/0:0) + Isoheptadecanoyl-CoA => Coenzyme A + PA(20:0/i-17:0); enzyme: 1-acyl-sn-glycerol-3-phosphate acyltransferase alpha (AGPAT1)
4. Water + PA(20:0/i-17:0) => DG(20:0/i-17:0/0:0) + Phosphate; enzyme: Phosphatidate phosphatase LPIN1 (LPIN1)
5. Isotetracosanoyl-CoA + DG(20:0/i-17:0/0:0) => Coenzyme A + TG(20:0/i-17:0/i-24:0); enzyme: Diacylglycerol O-acyltransferase 1 (DGAT1)

Linked pathways
Glycolysis via Dihydroxyacetone phosphate

References
PMID 18238778, PMID 21873652, PMID 16214399, PMID 8944226, PMID 24549054, PMID 7772607, PMID 14702039, PMID 17974005